KBase model GCF_000225325.1: Pantothenate and CoA biosynthesis
Organism: Fructilactobacillus sanfranciscensis TMW 1.1304
12 reactions and 4 genes.
The model file names no subsystems; reactions are grouped by the subsystem or pathway that their identifiers have in BiGG, VMH, KEGG or MetaCyc, so a group may be only a fragment of its pathway.

1. ATP:pantothenate 4'-phosphotransferase (rxn12510_c0), EC 2.7.1.33
   ATP + PAN <-> ADP + H+ + 4-phosphopantothenate  (cytosol)
   Genes: LSA_RS01555

2. (R)-4'-Phosphopantothenate:L-cysteine ligase (rxn09177_c0), EC 6.3.2.5
   CTP + L-Cysteine + 4-phosphopantothenate <-> PPi + CMP + 2 H+ + (R)-4'-Phosphopantothenoyl-L-cysteine  (cytosol)
   Genes: LSA_RS03275

3. N-[(R)-4'-Phosphopantothenoyl]-L-cysteine carboxy-lyase (rxn02341_c0), EC 4.1.1.36
   H+ + (R)-4'-Phosphopantothenoyl-L-cysteine -> CO2 + Phosphopantetheine  (cytosol)
   Genes: LSA_RS03275

4. ATP:pantetheine-4'-phosphate adenylyltransferase (rxn02175_c0), EC 2.7.7.3
   ATP + Phosphopantetheine <-> PPi + Dephospho-CoA  (cytosol)
   Genes: LSA_RS04855

5. ATP:dephospho-CoA 3'-phosphotransferase (rxn00100_c0), EC 2.7.1.24
   ATP + Dephospho-CoA -> ADP + CoA + H+  (cytosol)
   Genes: LSA_RS03020

6. [Acyl-carrier-protein] 4'-pantetheine-phosphohydrolase (rxn06022_c0), EC 3.1.4.14
   2 H+ + Phosphopantetheine + apo-ACP -> H2O + ACP  (cytosol)

7. (R)-4'-Phosphopantothenate:L-cysteine ligase (rxn12512_c0), EC 6.3.2.5, 6.3.2.51
   ATP + L-Cysteine + 4-phosphopantothenate -> PPi + AMP + 2 H+ + (R)-4'-Phosphopantothenoyl-L-cysteine  (cytosol)
   Genes: LSA_RS03275

8. pyruvate:pyruvate acetaldehydetransferase (decarboxylating) (rxn00003_c0), EC 2.2.1.6
   2 Pyruvate + H+ -> CO2 + ALCTT  (cytosol)

9. 2,3-Dihydroxy-3-methylbutanoate:NADP+ oxidoreductase (isomerizing) (rxn02186_c0), EC 1.1.1.86
   NADPH + H+ + ALCTT -> NADP + 2,3-Dihydroxy-isovalerate  (cytosol)

10. 2,3-Dihydroxy-3-methylbutanoate hydro-lyase (rxn00898_c0), EC 4.2.1.9
   2,3-Dihydroxy-isovalerate -> H2O + 3-Methyl-2-oxobutanoate  (cytosol)

11. 5,10-Methylenetetrahydrofolate:3-methyl-2-oxobutanoate hydroxymethyltransferase (rxn00912_c0), EC 2.1.2.11
   H2O + 3-Methyl-2-oxobutanoate + 5-10-Methylenetetrahydrofolate -> Tetrahydrofolate + 2-Dehydropantoate  (cytosol)

12. (R)-Pantoate:NADP+ 2-oxidoreductase (rxn01790_c0), EC 1.1.1.169
   NADPH + H+ + 2-Dehydropantoate -> NADP + Pantoate  (cytosol)

Genes: LSA_RS03275, LSA_RS03020, LSA_RS04855, LSA_RS01555